AGORA2 Klebsiella pneumoniae UHKPC32: Folate metabolism
Organism: Klebsiella pneumoniae UHKPC32
29 reactions and 43 genes.
Reactions are grouped by the subsystem they have in other AGORA2 strains.

reaction | equation | compartment | EC | gene rule | PMID
ADCS: 4-amino-4-deoxychorismate synthase | chorismate + L-glutamine → 4-amino-4-deoxychorismate + L-glutamate | cytoplasm | 2.6.1.85 | 1284822.3.1112_22.peg or 1284822.3.5008_21.peg | -
ADCL: 4-aminobenzoate synthase | 4-amino-4-deoxychorismate → 4-Aminobenzoate + H+ + Pyruvate | cytoplasm | 4.1.3.38 | 1284822.3.1412.peg | -
DHPS: dihydropteroate synthase | 2-Amino-4-hydroxy-6-hydroxymethyl-7,8-dihydropteridine + 4-Aminobenzoate → Dihydropteroate + H2O | cytoplasm | 2.5.1.15 | HK48_RS19000 or HK48_RS20445 or WP_002918371.1 or WP_002898157.1 | -
DHFS: dihydrofolate synthase | ATP + Dihydropteroate + L-glutamate → ADP + 7,8-Dihydrofolate + H+ + phosphate | cytoplasm | 6.3.2.12 | 1284822.3.1256_11_19.peg | -
DHFOR2: dihydrofolate reductase | 7,8-Dihydrofolate + NADP+ ⇌ Folate + NADPH | cytoplasm | 1.5.1.3 | HK48_RS05315 or WP_002888320.1 or WP_002894255.1 or HK48_RS25920 or HK48_RS0127680 | -
DHFR: Dihydrofolate Reductase | 7,8-Dihydrofolate + H+ + NADPH ⇌ NADP+ + 5,6,7,8-Tetrahydrofolate | cytoplasm | 1.5.1.3 | 1284822.3.180_12.peg | -
5MTHFGLUNFT: 5-Formyltetrahydrofolate:L-glutamate N-formiminotransferase | 5-formyltetrahydrofolate(2-) + L-glutamate ⇌ H+ + N-Formyl-L-glutamate + 5,6,7,8-Tetrahydrofolate | cytoplasm | - | HK48_RS13170 or WP_002919147.1 | -
FPGS_tm: TetrahydrofolateL-glutamate gamma-ligase (ADP-forming) | ATP + L-glutamate + 5,6,7,8-Tetrahydrofolate → ADP + H+ + phosphate + Tetrahydrofolyl-[Glu](2) | cytoplasm | 6.3.2.17 | 1284822.3.1256_11_19.peg | -
GLUFORT: Glutamate formiminotransferase (EC 2.1.2.5) @ Glutamate formyltransferase | 5-Formiminotetrahydrofolate + L-glutamate ⇌ N-Formimidoyl-L-glutamate + H+ + 5,6,7,8-Tetrahydrofolate | cytoplasm | 2.1.2.5 | WP_002919147.1 or HK48_RS13170 | -
GLYCL: Glycine Cleavage System | Glycine + NAD+ + 5,6,7,8-Tetrahydrofolate → CO2 + 5,10-Methylenetetrahydrofolate + NADH + Ammonium | cytoplasm | 2.1.2.10 | WP_002909092.1 or WP_004151782.1 or WP_004152007.1 or HK48_RS16890 | -
METFR: methylenetetrahydrofolate reductase NADPH2 | 5-Methyltetrahydrofolate + NADP+ ⇌ 2 H+ + 5,10-Methylenetetrahydrofolate + NADPH | cytoplasm | 1.5.1.20 | HK48_RS00375 or WP_002882952.1 | -
MTHFD: Methylenetetrahydrofolate Dehydrogenase (NADP) | 5,10-Methylenetetrahydrofolate + NADP+ ⇌ 5,10-Methenyltetrahydrofolate + NADPH | cytoplasm | 1.5.1.5 | HK48_RS04305 and HK48_RS04305 | -
FOMETR: aminomethyltransferase | 5-formyltetrahydrofolate(2-) + H+ ⇌ H2O + 5,10-Methenyltetrahydrofolate | cytoplasm | - | WP_004152007.1 or HK48_RS16890 | -
MTHFC: Methenyltetrahydrofolate Cyclohydrolase | H2O + 5,10-Methenyltetrahydrofolate ⇌ 10-Formyltetrahydrofolate + H+ | cytoplasm | 3.5.4.9 | HK48_RS04305 and HK48_RS04305 | -
FPGS7: Folylpolyglutamate Synthetase (10Fthf) | 10-Formyltetrahydrofolate + ATP + 4 L-glutamate → 10-formyltetrahydrofolate-[Glu](5) + ADP + 3 H2O + H+ + phosphate | cytoplasm | 6.3.2.17 | HK48_RS20690 and HK48_RS20690 | -
FTHFD: formyltetrahydrofolate deformylase | 10-Formyltetrahydrofolate + H2O → Formate + H+ + 5,6,7,8-Tetrahydrofolate | cytoplasm | 3.5.1.10 | HK48_RS14260 or WP_004151854.1 | -
THFHL: rxn03005 | N2-Formyl-N1-(5-phospho-D-ribosyl)glycinamide + 2 H+ + 5,6,7,8-Tetrahydrofolate ⇌ N1-(5-Phospho-D-ribosyl)glycinamide + H2O + 5,10-Methenyltetrahydrofolate | cytoplasm | - | HK48_RS16890 or WP_004152007.1 | -
FOLD3: dihydropteroate synthase | 2-Amino-4-hydroxy-6-hydroxymethyl-7,8-dihydropteridine diphosphate + 4-Aminobenzoate → Dihydropteroate + Diphosphate | cytoplasm | 2.5.1.15 | 1284822.3.1603.peg | -
AKP1: alkaline phosphatase (Dihydroneopterin) | 7,8-dihydroneopterin 3-triphosphate(4-) + 3 H2O → Dihydroneopterin + 2 H+ + 3 phosphate | cytoplasm | 3.1.3.1 | WP_002902516.1 or WP_002904861.1 or HK48_RS11830 or WP_002904854.1 or WP_004232385.1 | -
DHNPA: dihydroneopterin aldolase | Dihydroneopterin → 2-Amino-4-hydroxy-6-hydroxymethyl-7,8-dihydropteridine + glycolaldehyde | cytoplasm | 4.1.2.25 | 1284822.3.1754_7.peg | -
HPPK: 2-amino-4-hydroxy-6-hydroxymethyldihydropteridine diphosphokinase | 2-Amino-4-hydroxy-6-hydroxymethyl-7,8-dihydropteridine + ATP → 2-Amino-4-hydroxy-6-hydroxymethyl-7,8-dihydropteridine diphosphate + AMP + H+ | cytoplasm | 2.7.6.3 | 1284822.3.4915.peg | -
DAPMDH: Meso-diaminopimelate D-dehydrogenase | meso-2,6-Diaminoheptanedioate + H2O + NADP+ ⇌ H+ + L-2-Amino-6-oxopimelate + NADPH + Ammonium | cytoplasm | 1.4.1.16 | 1284822.3.2199.peg | -
DNTPPA: Dihydroneopterin triphosphate pyrophosphatase | 7,8-dihydroneopterin 3-triphosphate(4-) + H2O → Dihydroneopterin monophosphate + H+ + Diphosphate | cytoplasm | 3.6.1.- | - | -
DNMPPA: Dihydroneopterin monophosphate dephosphorylase | Dihydroneopterin monophosphate + H2O → Dihydroneopterin + phosphate | cytoplasm | 3.6.1.- | - | -
FTHFCL: 5-Formethyltetrahydrofolate Cyclo-Ligase | 5-formyltetrahydrofolate(2-) + ATP → ADP + 5,10-Methenyltetrahydrofolate + phosphate | cytoplasm | 6.3.3.2 | HK48_RS15630 or WP_002916490.1 or WP_002905758.1 or HK48_RS24100 or WP_002905503.1 | -
r0120: GTP 7, 8-8, 9-Dihydrolase | GTP + H2O → Formamidopyrimidine nucleoside triphosphate | cytoplasm | 3.5.4.16 | HK48_RS01170 or WP_002912741.1 or HK48_RS01355 | -
r0775: Formamidopyrimidine Nucleoside Triphosphate 7, 8-8, 9-Dihydrolase | Formamidopyrimidine nucleoside triphosphate + H2O → 2,5-Diaminopyrimidine nucleoside triphosphate + Formate + H+ | cytoplasm | 3.5.4.16 | HK48_RS01170 or HK48_RS01355 or WP_002912741.1 | -
r0777: GTP 7, 8-8, 9-Dihydrolase | 2,5-Diaminopyrimidine nucleoside triphosphate → 2,5-Diamino-6-(5-triphosphoryl-3,4-trihydroxy-2-oxopentyl)- amino-4-oxopyrimidine | cytoplasm | 3.5.4.16 | HK48_RS01170 or WP_002912741.1 or HK48_RS01355 | -
r0708: 2-Amino-4-Hydroxy-6- (Erythro-1, 2, 3-Trihydroxypropyl) Dihydropteridine Triphosphate 7, 8-8, 9-Dihydrolase | 7,8-dihydroneopterin 3-triphosphate(4-) + H2O → 2,5-Diamino-6-(5-triphosphoryl-3,4-trihydroxy-2-oxopentyl)- amino-4-oxopyrimidine | cytoplasm | 3.5.4.16 | HK48_RS01170 or WP_002912741.1 or HK48_RS01355 | -

Genes: HK48_RS13170, WP_002919147.1, 1284822.3.1412.peg, 1284822.3.1112_22.peg, 1284822.3.5008_21.peg, WP_002902516.1, WP_002904861.1, HK48_RS11830, WP_002904854.1, WP_004232385.1, 1284822.3.2199.peg, HK48_RS05315, WP_002888320.1, WP_002894255.1, HK48_RS25920, HK48_RS0127680, 1284822.3.180_12.peg, 1284822.3.1256_11_19.peg, 1284822.3.1754_7.peg, HK48_RS19000, HK48_RS20445, WP_002918371.1, WP_002898157.1, 1284822.3.1603.peg, WP_004152007.1, HK48_RS16890, HK48_RS20690, HK48_RS15630, WP_002916490.1, WP_002905758.1, HK48_RS24100, WP_002905503.1, HK48_RS14260, WP_004151854.1, WP_002909092.1, WP_004151782.1, 1284822.3.4915.peg, HK48_RS00375, WP_002882952.1, HK48_RS04305, HK48_RS01170, WP_002912741.1, HK48_RS01355